Citric acid cycle in Lactobacillus jensenii JV V16
Subsystem of AGORA2 Lactobacillus jensenii JV V16, a genome-scale metabolic model of Lactobacillus jensenii JV V16, version 2.01. It holds 8 reactions and 11 genes.
Reactions are grouped by the subsystem they have in other AGORA2 strains.

reaction | equation | compartment | EC | gene rule | PMID
ATP-Citrate Lyase | ATP + Citrate + Coenzyme A => Acetyl-CoA + ADP + Oxaloacetate + hydrogenphosphate | cytoplasm | 2.3.3.8, 4.1.3.6 | WP_006587640.1 | -
Malate Dehydrogenase | L-malate + Nicotinamide adenine dinucleotide <=> proton + Nicotinamide adenine dinucleotide - reduced + Oxaloacetate | cytoplasm | 1.1.1.299, 1.1.1.37 | 525329.3.660_38.peg | -
ITP oxaloacetate carboxy lyase adding ITP phosphoenolpyruvate forming, irreversible | ITP(3-) + Oxaloacetate => Carbon dioxide + IDP(3-) + Phosphoenolpyruvate | cytoplasm | - | HMPREF0526_RS05325 | -
Citrate Lyase | Citrate => Acetate + Oxaloacetate | cytoplasm | 4.1.3.6 | HMPREF0526_RS05650 or HMPREF0526_RS05645 or HMPREF0526_RS05655 | -
fumarate reductase | Fumarate + Ubiquinol-8 => Ubiquinone-8 + Succinate | cytoplasm | 1.3.99.1 | - | -
succinate dehydrogenase | Flavin adenine dinucleotide oxidized + Succinate <=> Flavin adenine dinucleotide reduced + Fumarate | cytoplasm | 1.3.5.2 | HMPREF0526_RS01800 or HMPREF0526_RS05705 or HMPREF0526_RS02325 | -
Fumarase | Fumarate + Water <=> L-malate | cytoplasm | 4.2.1.2 | 525329.3.653_36.peg | -
malic enzyme (NAD) | L-malate + Nicotinamide adenine dinucleotide => Carbon dioxide + Nicotinamide adenine dinucleotide - reduced + Pyruvate | cytoplasm | 1.1.1.38 | HMPREF0526_RS01380 | -

Genes: WP_006587640.1, HMPREF0526_RS05650, HMPREF0526_RS05645, HMPREF0526_RS05655, 525329.3.653_36.peg, 525329.3.660_38.peg, HMPREF0526_RS01380, HMPREF0526_RS05325, HMPREF0526_RS01800, HMPREF0526_RS05705, HMPREF0526_RS02325